AGORA2 Acinetobacter baumannii NIPH 60: Pyrimidine catabolism
Organism: Acinetobacter baumannii NIPH 60
7 reactions and 4 genes.

- dUTP + H2O → dUMP + H+ + Diphosphate in the cytosol. DUTP Diphosphatase (EC 3.6.1.-, 3.6.1.23, 3.6.1.9), encoded by F961_RS17970. Rhea 10251; KEGG R02100; MetaNetX MNXR97822.
- dUMP + H2O → Deoxyuridine + phosphate in the cytosol. 5-Nucleotidase (dUMP) (EC 3.1.3.5, 3.1.3.89), encoded by F961_RS13410 or F961_RS09930. Rhea 29358; KEGG R02102; MetaNetX MNXR102028.
- dCMP + H2O → Deoxycytidine + phosphate in the cytosol. 5-Nucleotidase (dCMP) (EC 3.1.3.5, 3.1.3.89), encoded by F961_RS13410. Rhea 29366; KEGG R01664; MetaNetX MNXR102033.
- CMP + H2O → Cytidine + phosphate in the cytosol. 5-Nucleotidase (CMP) (EC 3.1.3.5, 3.1.3.91), encoded by F961_RS13410. Rhea 29370; KEGG R00511; MetaNetX MNXR102034.
- dTMP + H2O → phosphate + Thymidine in the cytosol. 5-Nucleotidase (dTMP) (EC 3.1.3.35, 3.1.3.5, 3.1.3.89), encoded by F961_RS13410. Rhea 11083; KEGG R01569; MetaNetX MNXR102035.
- H2O + P1,P4-Bis(5-uridyl) tetraphosphate; UppppU ⇌ 2 H+ + UMP + UTP in the cytosol. P1,P4-Bis(5-nucleosyl)-tetraphosphate nucleotidohydrolase (EC 3.6.1.17), encoded by F961_RS13850. MetaNetX MNXR73713.
- H2O + UMP → phosphate + Uridine in the cytosol. 5-Nucleotidase (UMP) (EC 3.1.3.5), encoded by F961_RS13410. Rhea 29362; KEGG R00963; MetaNetX MNXR102032.